Nucleotide metabolism - Kutzneria sp. CA-103260
KEGG pathway kut01232
Organism: Kutzneria sp. CA-103260 (Prokaryotes > Bacteria > Actinomycetota > Kutzneria)
Projected from a reference pathway through KEGG orthologs, so not all of it need apply to this organism.
Class: Pathway map

Deoxyribonucleotide biosynthesis, ADP/GDP/CDP/UDP => dATP/dGTP/dCTP/dUTP (module M00053, complete in this genome):
Step 1: ADP => dADP. dADP + Thioredoxin disulfide + H2O <=> Thioredoxin + ADP (R02017, EC 1.17.4.1). Catalysed by ribonucleoside-diphosphate reductase alpha chain: JJ691_12180, nrdA (JJ691_99360); ribonucleoside-diphosphate reductase beta chain: JJ691_12190, nrdB (JJ691_72300).
Step 2: dADP <=> dATP. ATP + dADP <=> ADP + dATP (R01137, EC 2.7.4.6). Catalysed by nucleoside-diphosphate kinase: ndk_4 (JJ691_58220).
Step 3: New starting compound: GDP => dGDP. dGDP + Thioredoxin disulfide + H2O <=> GDP + Thioredoxin (R02019, EC 1.17.4.1). Catalysed by ribonucleoside-diphosphate reductase alpha chain: JJ691_12180, nrdA; ribonucleoside-diphosphate reductase beta chain: JJ691_12190, nrdB.
Step 4: dGDP <=> dGTP. ATP + dGDP <=> ADP + dGTP (R01857, EC 2.7.4.6). Catalysed by nucleoside-diphosphate kinase: ndk_4.
Step 5: New starting compound: CDP => dCDP. dCDP + Thioredoxin disulfide + H2O <=> Thioredoxin + CDP (R02024, EC 1.17.4.1). Catalysed by ribonucleoside-diphosphate reductase alpha chain: JJ691_12180, nrdA; ribonucleoside-diphosphate reductase beta chain: JJ691_12190, nrdB.
Step 6: dCDP <=> dCTP. ATP + dCDP <=> ADP + dCTP (R02326, EC 2.7.4.6). Catalysed by nucleoside-diphosphate kinase: ndk_4.
Step 7: New starting compound: UDP <=> dUDP. dUDP + Thioredoxin disulfide + H2O <=> Thioredoxin + UDP (R02018, EC 1.17.4.1). Catalysed by ribonucleoside-diphosphate reductase alpha chain: JJ691_12180, nrdA; ribonucleoside-diphosphate reductase beta chain: JJ691_12190, nrdB.
Step 8: dUDP <=> dUTP. ATP + dUDP <=> ADP + dUTP (R02331, EC 2.7.4.6). Catalysed by nucleoside-diphosphate kinase: ndk_4.

Pyrimidine deoxyribonucleotide biosynthesis, UDP => dTTP (module M00938, complete in this genome):
Step 1: UDP <=> dUDP. Reaction R02018 (JJ691_12180, nrdA, JJ691_12190, nrdB), as in step 7 of module M00053.
Step 2: dUDP <=> dUTP. Reaction R02331 (ndk_4), as in step 8 of module M00053.
Step 3: dUTP => dUMP. dUTP + H2O <=> dUMP + Diphosphate (R02100, EC 3.6.1.23). Catalysed by dUTP diphosphatase: dut (JJ691_97640).
Step 4: dUMP => dTMP. 5,10-Methylenetetrahydrofolate + dUMP + NADPH + H+ <=> Tetrahydrofolate + dTMP + NADP+ (R06613, EC 2.1.1.148). Catalysed by thymidylate synthase (FAD): thyX (JJ691_94190).
Step 5: dTMP => dTDP. ATP + dTMP <=> ADP + dTDP (R02094, EC 2.7.4.9). Catalysed by dTMP kinase: tmk_1 (JJ691_74570), tmk_2 (JJ691_87410).
Step 6: dTDP <=> dTTP. ATP + dTDP <=> ADP + dTTP (R02093, EC 2.7.4.6). Catalysed by nucleoside-diphosphate kinase: ndk_4.

Guanine ribonucleotide biosynthesis, IMP => GDP,GTP (module M00050, complete in this genome):
Step 1: IMP => Xanthosine 5'-phosphate. IMP + NAD+ + H2O <=> Xanthosine 5'-phosphate + NADH + H+ (R01130, EC 1.1.1.205). Catalysed by IMP dehydrogenase: guaB_2 (JJ691_84890), guaB_3 (JJ691_84900).
Step 2: Xanthosine 5'-phosphate => GMP. ATP + Xanthosine 5'-phosphate + Ammonia <=> AMP + Diphosphate + GMP (R01230, EC 6.3.5.2). Catalysed by GMP synthase (glutamine-hydrolysing): guaA_2 (JJ691_84960). Alternatively: ATP + Xanthosine 5'-phosphate + L-Glutamine + H2O <=> AMP + Diphosphate + GMP + L-Glutamate (R01231, EC 6.3.5.2). Catalysed by GMP synthase (glutamine-hydrolysing): guaA_2.
Step 3: GMP <=> GDP. ATP + GMP <=> ADP + GDP (R00332, EC 2.7.4.8). Catalysed by guanylate kinase: JJ691_45070.
Step 4: GDP <=> GTP. ATP + GDP <=> ADP + GTP (R00330, EC 2.7.4.6). Catalysed by nucleoside-diphosphate kinase: ndk_4.

Pyrimidine ribonucleotide biosynthesis, UMP => UDP/UTP,CDP/CTP (module M00052, complete in this genome):
Step 1: UMP <=> UDP. ATP + UMP <=> ADP + UDP (R00158, EC 2.7.4.22). Catalysed by uridylate kinase: JJ691_02390, pyrH (JJ691_93060).
Step 2: UDP <=> UTP. ATP + UDP <=> ADP + UTP (R00156, EC 2.7.4.6). Catalysed by nucleoside-diphosphate kinase: ndk_4.
Step 3: UTP => CTP. ATP + UTP + Ammonia <=> ADP + Orthophosphate + CTP (R00571, EC 6.3.4.2). Catalysed by CTP synthase: pyrG (JJ691_00200). Alternatively: ATP + UTP + L-Glutamine + H2O <=> ADP + Orthophosphate + CTP + L-Glutamate (R00573, EC 6.3.4.2). Catalysed by CTP synthase: pyrG.
Step 4: CTP <=> CDP. ATP + CDP <=> ADP + CTP (R00570, EC 2.7.4.6). Catalysed by nucleoside-diphosphate kinase: ndk_4.

Adenine ribonucleotide degradation, AMP => Urate (module M00958, complete in this genome):
Step 1: AMP => IMP. Reaction R00181. No gene is listed for this step.
Step 2: IMP => Inosine. IMP + H2O <=> Inosine + Orthophosphate (R01126, EC 3.1.3.5). Catalysed by 5'-nucleotidase: JJ691_27540, JJ691_75910; 5'-nucleotidase: nagD (JJ691_72390); 5'/3'-nucleotidase: surE (JJ691_87950).
Step 3: From the substrate of step 1: AMP => Adenosine. AMP + H2O <=> Adenosine + Orthophosphate (R00183, EC 3.1.3.5). Catalysed by 5'-nucleotidase: JJ691_27540, JJ691_75910; 5'-nucleotidase: nagD; 5'/3'-nucleotidase: surE.
Step 4: Adenosine => Inosine. Adenosine + H2O <=> Inosine + Ammonia (R01560, EC 3.5.4.4). Catalysed by adenosine deaminase: add_2 (JJ691_59740), add_3 (JJ691_86140); purine-nucleoside/S-methyl-5'-thioadenosine phosphorylase / adenosine deaminase: yfiH (JJ691_94930).
Step 5: Inosine <=> Hypoxanthine. Inosine + Orthophosphate <=> Hypoxanthine + alpha-D-Ribose 1-phosphate (R01863, EC 2.4.2.1). Catalysed by purine-nucleoside phosphorylase: punA (JJ691_86410); purine-nucleoside/S-methyl-5'-thioadenosine phosphorylase / adenosine deaminase: yfiH.
Step 6: Hypoxanthine => Xanthine. Hypoxanthine + NAD+ + H2O <=> Xanthine + NADH + H+ (R01768, EC 1.17.1.4). Catalysed by xanthine dehydrogenase YagR molybdenum-binding subunit: JJ691_06620, JJ691_40210; xanthine dehydrogenase YagS FAD-binding subunit: JJ691_06610, JJ691_40220; xanthine dehydrogenase YagT iron-sulfur-binding subunit: JJ691_06600, JJ691_40230.
Step 7: Xanthine => Urate. Xanthine + NAD+ + H2O <=> Urate + NADH + H+ (R02103, EC 1.17.1.4). Catalysed by xanthine dehydrogenase YagR molybdenum-binding subunit: JJ691_06620, JJ691_40210; xanthine dehydrogenase YagS FAD-binding subunit: JJ691_06610, JJ691_40220; xanthine dehydrogenase YagT iron-sulfur-binding subunit: JJ691_06600, JJ691_40230.

Adenine ribonucleotide biosynthesis, IMP => ADP,ATP (module M00049, complete in this genome):
Step 1: IMP => N6-(1,2-Dicarboxyethyl)-AMP. GTP + IMP + L-Aspartate <=> GDP + Orthophosphate + N6-(1,2-Dicarboxyethyl)-AMP (R01135, EC 6.3.4.4). Catalysed by adenylosuccinate synthase: JJ691_66470, purA (JJ691_80010).
Step 2: N6-(1,2-Dicarboxyethyl)-AMP => AMP. N6-(1,2-Dicarboxyethyl)-AMP <=> Fumarate + AMP (R01083, EC 4.3.2.2). Catalysed by adenylosuccinate lyase: JJ691_80240.
Step 3: AMP <=> ADP. ATP + AMP <=> 2 ADP (R00127, EC 2.7.4.3). Catalysed by adenylate kinase: adk (JJ691_84350).
Step 4: ADP <=> ATP. ATP + NDP <=> ADP + Nucleoside triphosphate (R00331, EC 2.7.4.6). Catalysed by nucleoside-diphosphate kinase: ndk_4.

Guanine ribonucleotide degradation, GMP => Urate (module M00959, complete in this genome):
Step 1: GMP => Guanosine. GMP + H2O <=> Guanosine + Orthophosphate (R01227, EC 3.1.3.5). Catalysed by 5'-nucleotidase: JJ691_27540, JJ691_75910; 5'-nucleotidase: nagD; 5'/3'-nucleotidase: surE.
Step 2: Guanosine <=> Guanine. Guanosine + Orthophosphate <=> Guanine + alpha-D-Ribose 1-phosphate (R02147, EC 2.4.2.1). Catalysed by purine-nucleoside phosphorylase: punA; purine-nucleoside/S-methyl-5'-thioadenosine phosphorylase / adenosine deaminase: yfiH.
Step 3: Guanine => Xanthine. Guanine + H2O <=> Xanthine + Ammonia (R01676, EC 3.5.4.3). Catalysed by guanine deaminase: guaD (JJ691_28470).
Step 4: Xanthine => Urate. Reaction R02103 (JJ691_06620, JJ691_40210, JJ691_06610, JJ691_40220, JJ691_06600, JJ691_40230), as in step 7 of module M00958.

Further reactions:
- Adenine <=> AMP. AMP + Diphosphate <=> Adenine + 5-Phospho-alpha-D-ribose 1-diphosphate (R00190, EC 2.4.2.7). Catalysed by adenine phosphoribosyltransferase: apt (JJ691_46010).
- Hypoxanthine => IMP. IMP + Diphosphate <=> Hypoxanthine + 5-Phospho-alpha-D-ribose 1-diphosphate (R01132, EC 2.4.2.8). Catalysed by hypoxanthine phosphoribosyltransferase: hpt (JJ691_74350).
- GMP => IMP. IMP + Ammonia + NADP+ <=> GMP + NADPH + H+ (R01134, EC 1.7.1.7). Catalysed by GMP reductase: guaB_1 (JJ691_69030).
- dGTP => Deoxyguanosine. dGTP + H2O <=> Deoxyguanosine + Triphosphate (R01856, EC 3.1.5.1). Catalysed by dGTPase: dgt_1 (JJ691_39440), dgt_2 (JJ691_57100).
- dGMP => Deoxyguanosine. dGMP + H2O <=> Deoxyguanosine + Orthophosphate (R01968, EC 3.1.3.5). Catalysed by 5'-nucleotidase: JJ691_27540, JJ691_75910; 5'-nucleotidase: nagD; 5'/3'-nucleotidase: surE.
- Deoxyguanosine <=> Guanine. Deoxyguanosine + Orthophosphate <=> Guanine + 2-Deoxy-D-ribose 1-phosphate (R01969, EC 2.4.2.1). Catalysed by purine-nucleoside phosphorylase: punA.
- Guanine => GMP. GMP + Diphosphate <=> Guanine + 5-Phospho-alpha-D-ribose 1-diphosphate (R01229, EC 2.4.2.8). Catalysed by hypoxanthine phosphoribosyltransferase: hpt.
- dGMP <=> dGDP. ATP + dGMP <=> ADP + dGDP (R02090, EC 2.7.4.8). Catalysed by guanylate kinase: JJ691_45070.
- Cytosine => Uracil. Cytosine + H2O <=> Uracil + Ammonia (R00974, EC 3.5.4.1). Catalysed by cytosine/creatinine deaminase: codA (JJ691_68420).
- Uracil => UMP. UMP + Diphosphate <=> Uracil + 5-Phospho-alpha-D-ribose 1-diphosphate (R00966, EC 2.4.2.9). Catalysed by uracil phosphoribosyltransferase: upp (JJ691_86280); pyrimidine operon attenuation protein / uracil phosphoribosyltransferase: pyrR (JJ691_45150).
- UMP => Uridine. UMP + H2O <=> Uridine + Orthophosphate (R00963, EC 3.1.3.5). Catalysed by 5'-nucleotidase: JJ691_27540, JJ691_75910; 5'-nucleotidase: nagD; 5'/3'-nucleotidase: surE.
- Uridine => UMP. ATP + Uridine <=> ADP + UMP (R00964, EC 2.7.1.48). Catalysed by uridine kinase: JJ691_45470.
- Uridine => UMP. GTP + Uridine <=> GDP + UMP (R00968, EC 2.7.1.48). Catalysed by uridine kinase: JJ691_45470.
- Uridine => Uracil. Uridine + H2O <=> Uracil + D-Ribose (R01080, EC 3.2.2.3, 3.2.2.8). Catalysed by pyrimidine-specific ribonucleoside hydrolase: JJ691_44210.
- CMP => Cytidine. CMP + H2O <=> Cytidine + Orthophosphate (R00511, EC 3.1.3.5). Catalysed by 5'-nucleotidase: JJ691_27540, JJ691_75910; 5'-nucleotidase: nagD; 5'/3'-nucleotidase: surE.
- Cytidine => CMP. ATP + Cytidine <=> ADP + CMP (R00513, EC 2.7.1.48). Catalysed by uridine kinase: JJ691_45470.
- CMP <=> CDP. ATP + CMP <=> ADP + CDP (R00512, EC 2.7.4.25). Catalysed by CMP/dCMP kinase: cmk_1 (JJ691_00500).
- Cytidine => CMP. GTP + Cytidine <=> GDP + CMP (R00517, EC 2.7.1.48). Catalysed by uridine kinase: JJ691_45470.
- Cytidine => Uridine. Cytidine + H2O <=> Uridine + Ammonia (R01878, EC 3.5.4.5). Catalysed by cytidine deaminase: cdd (JJ691_86080).
- Cytidine => Cytosine. Cytidine + H2O <=> Cytosine + D-Ribose (R02137, EC 3.2.2.8). Catalysed by pyrimidine-specific ribonucleoside hydrolase: JJ691_44210.
- dUMP => dUDP. ATP + dUMP <=> ADP + dUDP (R02098, EC 2.7.4.9). Catalysed by dTMP kinase: tmk_1, tmk_2.
- dUMP => Deoxyuridine. dUMP + H2O <=> Deoxyuridine + Orthophosphate (R02102, EC 3.1.3.5). Catalysed by 5'-nucleotidase: JJ691_27540, JJ691_75910; 5'-nucleotidase: nagD; 5'/3'-nucleotidase: surE.
- Deoxyuridine => dUMP. ATP + Deoxyuridine <=> ADP + dUMP (R02099, EC 2.7.1.21). Catalysed by thymidine kinase: tdk (JJ691_26770).
- dCMP => Deoxycytidine. dCMP + H2O <=> Deoxycytidine + Orthophosphate (R01664, EC 3.1.3.5). Catalysed by 5'-nucleotidase: JJ691_27540, JJ691_75910; 5'-nucleotidase: nagD; 5'/3'-nucleotidase: surE.
- dCMP <=> dCDP. ATP + dCMP <=> ADP + dCDP (R01665, EC 2.7.4.25). Catalysed by CMP/dCMP kinase: cmk_1.
- Deoxycytidine => Deoxyuridine. Deoxycytidine + H2O <=> Deoxyuridine + Ammonia (R02485, EC 3.5.4.5). Catalysed by cytidine deaminase: cdd.
- dCTP => dUTP. dCTP + H2O <=> dUTP + Ammonia (R02325, EC 3.5.4.13). Catalysed by dCTP deaminase: dcd (JJ691_79410).
- dTMP => Thymidine. dTMP + H2O <=> Thymidine + Orthophosphate (R01569, EC 3.1.3.5). Catalysed by 5'-nucleotidase: JJ691_27540, JJ691_75910; 5'-nucleotidase: nagD; 5'/3'-nucleotidase: surE.
- Thymidine => dTMP. ATP + Thymidine <=> ADP + dTMP (R01567, EC 2.7.1.21). Catalysed by thymidine kinase: tdk.
- Thymidine <=> Thymine. Thymidine + Orthophosphate <=> Thymine + 2-Deoxy-D-ribose 1-phosphate (R01570, EC 2.4.2.4). Catalysed by thymidine phosphorylase: deoA (JJ691_86090).
- dTTP => dTMP. dTTP + H2O <=> dTMP + Diphosphate (R11323, EC 3.6.1.-). Catalysed by nucleoside triphosphate pyrophosphatase: maf (JJ691_86690).
- Adenosine <=> AMP. ATP + Adenosine <=> ADP + AMP (R00185, EC 2.7.1.20). Catalysed by adenosine kinase: JJ691_43610, JJ691_55250.
- Adenosine <=> Adenine. Adenosine + Orthophosphate <=> Adenine + alpha-D-Ribose 1-phosphate (R01561, EC 2.4.2.1). Catalysed by purine-nucleoside phosphorylase: punA; purine-nucleoside/S-methyl-5'-thioadenosine phosphorylase / adenosine deaminase: yfiH.
- Xanthine => Xanthosine 5'-phosphate. Xanthosine 5'-phosphate + Diphosphate <=> Xanthine + 5-Phospho-alpha-D-ribose 1-diphosphate (R02142, EC 2.4.2.8). Catalysed by hypoxanthine phosphoribosyltransferase: hpt.
- Xanthosine 5'-phosphate => Xanthosine. Xanthosine 5'-phosphate + H2O <=> Xanthosine + Orthophosphate (R02719, EC 3.1.3.5). Catalysed by 5'-nucleotidase: JJ691_27540, JJ691_75910; 5'-nucleotidase: nagD; 5'/3'-nucleotidase: surE.
- Xanthosine <=> Xanthine. Xanthosine + Orthophosphate <=> Xanthine + alpha-D-Ribose 1-phosphate (R02297, EC 2.4.2.1). Catalysed by purine-nucleoside phosphorylase: punA.
- UTP => UMP. UTP + H2O <=> UMP + Diphosphate (R00662, EC 3.6.1.-). Catalysed by nucleoside triphosphate pyrophosphatase: maf.
- CTP => CMP. CTP + H2O <=> CMP + Diphosphate (R00515, EC 3.6.1.-). Catalysed by nucleoside triphosphate pyrophosphatase: maf.
- XTP => Xanthosine 5'-phosphate. XTP + H2O <=> Xanthosine 5'-phosphate + Diphosphate (R02720, EC 3.6.1.66). Catalysed by XTP/dITP diphosphohydrolase: JJ691_62240.
- dIDP <=> dITP. ATP + dIDP <=> ADP + dITP (R03530, EC 2.7.4.6). Catalysed by nucleoside-diphosphate kinase: ndk_4.
- dITP => 2'-Deoxyinosine 5'-phosphate. dITP + H2O <=> 2'-Deoxyinosine 5'-phosphate + Diphosphate (R03531, EC 3.6.1.66). Catalysed by XTP/dITP diphosphohydrolase: JJ691_62240.
- 2'-Deoxyinosine 5'-phosphate => Deoxyinosine. 2'-Deoxyinosine 5'-phosphate + H2O <=> Deoxyinosine + Orthophosphate (R12958, EC 3.1.3.5). Catalysed by 5'-nucleotidase: JJ691_27540, JJ691_75910; 5'-nucleotidase: nagD; 5'/3'-nucleotidase: surE.
- Deoxyinosine <=> Hypoxanthine. Deoxyinosine + Orthophosphate <=> Hypoxanthine + 2-Deoxy-D-ribose 1-phosphate (R02748, EC 2.4.2.1). Catalysed by purine-nucleoside phosphorylase: punA.
- IDP <=> ITP. ATP + IDP <=> ADP + ITP (R00722, EC 2.7.4.6). Catalysed by nucleoside-diphosphate kinase: ndk_4.
- dAMP <=> dADP. ATP + dAMP <=> ADP + dADP (R01547, EC 2.7.4.3). Catalysed by adenylate kinase: adk.
- dAMP => Deoxyadenosine. dAMP + H2O <=> Deoxyadenosine + Orthophosphate (R02088, EC 3.1.3.5). Catalysed by 5'-nucleotidase: JJ691_27540, JJ691_75910; 5'-nucleotidase: nagD; 5'/3'-nucleotidase: surE.
- Deoxyadenosine => Deoxyinosine. Deoxyadenosine + H2O <=> Deoxyinosine + Ammonia (R02556, EC 3.5.4.4). Catalysed by adenosine deaminase: add_2, add_3.
- Deoxyadenosine <=> Adenine. Deoxyadenosine + Orthophosphate <=> Adenine + 2-Deoxy-D-ribose 1-phosphate (R02557, EC 2.4.2.1). Catalysed by purine-nucleoside phosphorylase: punA.

Modules complete in this genome:
- Adenine ribonucleotide biosynthesis, IMP => ADP,ATP (M00049)
- Guanine ribonucleotide biosynthesis, IMP => GDP,GTP (M00050)
- Pyrimidine ribonucleotide biosynthesis, UMP => UDP/UTP,CDP/CTP (M00052)
- Deoxyribonucleotide biosynthesis, ADP/GDP/CDP/UDP => dATP/dGTP/dCTP/dUTP (M00053)
- Pyrimidine deoxyribonucleotide biosynthesis, UDP => dTTP (M00938)
- Guanine ribonucleotide degradation, GMP => Urate (M00959)
- Adenine ribonucleotide degradation, AMP => Urate (M00958)
